Path2Models BMID000000141555: Ascorbate and aldarate metabolism
Organism: Staphylococcus aureus (strain MRSA252)
3 reactions and 6 genes.
The model assigns no subsystems; reactions are grouped by the KEGG pathway of their KEGG reaction, so a group may be only a fragment of its pathway. Arrows are two-way because the pipeline did not curate directions.

- H2O + NADP(+) + 2,5-dioxopentanoate ⇌ 2 H(+) + 2-oxoglutarate + NADPH in the intracellular. 2,5-dioxopentanoate:NADP+ 5-oxidoreductase (EC 1.2.1.-, 1.2.1.26, 1.2.1.3), encoded by SAR0169 or SAR2013 or SAR2210.
- ascorbate + Protein N(pi)-phospho-L-histidine ⇌ Protein histidine + L-ascorbate-6-phosphate in the intracellular. R07671 (EC 2.7.1.69), encoded by SAR0326 or SAR0327 or SAR0328.
- 3 H(+) + NADH(2-) + D-glucarate ⇌ D-glucurono-6,3-lactone + 2 H2O + NAD(+) in the intracellular. D-Glucuronolactone:NAD+ oxidoreductase (EC 1.2.1.3), encoded by SAR0169 or SAR2013 or SAR2210.

Genes: SAR0169, SAR2013, SAR2210, SAR0326, SAR0327, SAR0328